One subsystem of AGORA2 Lactobacillus plantarum IPLA88, a genome-scale metabolic model of Lactobacillus plantarum IPLA88, version 2.01: 8 reactions and 8 genes.
Reactions are grouped by the subsystem they have in other AGORA2 strains.

- 2-Deoxy-5-hydroxymethylcytidine-5-diphosphate + ATP <-> 2-Deoxy-5-hydroxymethylcytidine-5-triphosphate + ADP in the cytoplasm. ATP:2-deoxy-5-hydroxymethylcytidine-5-diphosphate phosphotransferase, encoded by WP_011100930.1.
- Cytidine + H2O + H+ -> Ammonium + Uridine in the cytoplasm. Cytidine Deaminase (EC 3.5.4.5), encoded by L103_RS05565.
- phosphate + Uridine <-> alpha-D-Ribose 1-phosphate + uracil in the cytoplasm. Pyrimidine-Nucleoside Phosphorylase (Uracil) (EC 2.4.2.2, 2.4.2.3), encoded by L103_RS08730.
- dCMP + H2O + H+ -> dUMP + Ammonium in the cytoplasm. dCMP deaminase irreversible, encoded by L103_RS00285.
- Deoxycytidine + H2O + H+ -> Deoxyuridine + Ammonium in the cytoplasm. Deoxycytidine Deaminase (EC 3.5.4.5), encoded by L103_RS05565.
- 5,6-dihydrouracil + H2O -> N-carbamoyl-beta-alaninate + H+ in the cytoplasm. Dihydropyrimidinase (5, 6-Dihydrouracil) (EC 3.5.2.2), encoded by L103_RS11355.
- 5,6-dihydrothymine + H2O -> 3-Ureidoisobutyrate + H+ in the cytoplasm. Dihydropyrimidinase (Dihydrothymine) (EC 3.5.2.2), encoded by L103_RS11355.
- dUTP + H2O -> dUMP + H+ + Diphosphate in the cytoplasm. DUTP Diphosphatase (EC 3.6.1.-, 3.6.1.23, 3.6.1.9), encoded by L103_RS11980 or L103_RS08270 or WP_016511500.1.

Subsystem: Pyrimidine catabolism